AGORA2 Escherichia coli SE11: Tetrahydrobiopterin metabolism
Organism: Escherichia coli SE11
3 reactions and 2 genes.

reaction | equation | compartment | EC | gene rule | PMID
DHPR: 6, 7-Dihydropteridine Reductase | 6,7-dihydrobiopterin + H+ + NADH → NAD+ + 5,6,7,8-tetrahydrobiopterin | cytosol | 1.5.1.34 | 6666666.59080.peg.779 | -
GTPCI: GTP Cyclohydrolase I | GTP + H2O → 7,8-dihydroneopterin 3-triphosphate(4-) + Formate + H+ | cytosol | 3.5.4.16 | 409438.11.2574_1.peg | -
r0398: NADPH:6, 7-Dihydropteridine Oxidoreductase Ec:1.5.1.34 | 6,7-dihydrobiopterin + H+ + NADPH → NADP+ + 5,6,7,8-tetrahydrobiopterin | cytosol | - | 6666666.59080.peg.779 | -

Genes: 6666666.59080.peg.779, 409438.11.2574_1.peg